A KEGG organism pathway
Organism: Salmonella enterica subsp. enterica serovar Typhimurium 14028S (Prokaryotes > Bacteria > Enterobacteria > Salmonella)
The steps and any description are KEGG's general ones. This genome's genes are matched to them by orthology.

Reaction sequence 1:
1. L-Aspartate => Iminoaspartate. L-Aspartate + Oxygen <=> Iminoaspartate + Hydrogen peroxide (R00481, EC 1.4.3.16). Catalysed by L-aspartate oxidase: nadB (STM14_3237).
2. Iminoaspartate => Quinolinate. Quinolinate + 2 H2O + Orthophosphate <=> Iminoaspartate + Glycerone phosphate (R04292, EC 2.5.1.72). Catalysed by quinolinate synthase: nadA (STM14_0880).
3. Quinolinate => Nicotinate D-ribonucleotide. Nicotinate D-ribonucleotide + Diphosphate + CO2 <=> Quinolinate + 5-Phospho-alpha-D-ribose 1-diphosphate (R03348, EC 2.4.2.19). Catalysed by nicotinate-nucleotide pyrophosphorylase (carboxylating): nadC (STM14_0174).
4. Nicotinate D-ribonucleotide <=> Deamino-NAD+. ATP + Nicotinate D-ribonucleotide <=> Diphosphate + Deamino-NAD+ (R03005, EC 2.7.7.1, 2.7.7.18). Catalysed by nicotinate-nucleotide adenylyltransferase: nadD (STM14_0753); HTH-type transcriptional regulator, transcriptional repressor of NAD biosynthesis genes: nadR (STM14_5501).
5. Deamino-NAD+ => NAD+. ATP + Deamino-NAD+ + Ammonia <=> AMP + Diphosphate + NAD+ (R00189, EC 6.3.1.5). Catalysed by NAD+ synthase: nadE (STM14_1590).

Further reactions:
  Succinate semialdehyde => Succinate. Succinate semialdehyde + NAD+ + H2O <=> Succinate + NADH + H+ (R00713, EC 1.2.1.16, 1.2.1.24). Catalysed by succinate-semialdehyde dehydrogenase / glutarate-semialdehyde dehydrogenase: gabD (STM14_3367), STM14_5430; succinate-semialdehyde dehydrogenase: yneI (STM14_1842).
  Succinate semialdehyde => Succinate. Succinate semialdehyde + NADP+ + H2O <=> Succinate + NADPH + H+ (R00714, EC 1.2.1.16, 1.2.1.79). Catalysed by succinate-semialdehyde dehydrogenase / glutarate-semialdehyde dehydrogenase: gabD, STM14_5430; succinate-semialdehyde dehydrogenase: yneI.
  Nicotinate D-ribonucleotide <=> Nicotinate. Nicotinate D-ribonucleotide + Diphosphate + ADP + Orthophosphate <=> Nicotinate + 5-Phospho-alpha-D-ribose 1-diphosphate + ATP + H2O + H+ (R01724, EC 6.3.4.21). Catalysed by nicotinate phosphoribosyltransferase: pncB (STM14_1139).
  Nicotinate D-ribonucleotide => Nicotinate D-ribonucleoside. Nicotinate D-ribonucleotide + H2O <=> Nicotinate D-ribonucleoside + Orthophosphate (R03346, EC 3.1.3.5). Catalysed by 5'-nucleotidase: nagD (STM14_0793); 5'/3'-nucleotidase: surE (STM14_3530); 5'-nucleotidase / UDP-sugar diphosphatase: ushA (STM14_0582).
  Nicotinate D-ribonucleoside <=> Nicotinate. Nicotinate D-ribonucleoside + Orthophosphate <=> Nicotinate + alpha-D-Ribose 1-phosphate + H+ (R02295, EC 2.4.2.1). Catalysed by purine-nucleoside phosphorylase: STM14_2977; purine-nucleoside phosphorylase: deoD (STM14_5490).
  Deamino-NAD+ => Nicotinate D-ribonucleotide. Deamino-NAD+ + H2O <=> AMP + Nicotinate D-ribonucleotide (R03004, EC 3.6.1.22, 3.6.1.9). Catalysed by NAD+ diphosphatase: nudC (STM14_5007); nucleoside triphosphate diphosphatase: mazG (STM14_3559).
  Nicotinamide => Nicotinate. Nicotinamide + H2O <=> Nicotinate + Ammonia (R01268, EC 3.5.1.19). Catalysed by nicotinamidase/pyrazinamidase: pncA (STM14_1570).
  NAD+ => Nicotinamide D-ribonucleotide. NAD+ + H2O <=> AMP + Nicotinamide D-ribonucleotide (R00103, EC 3.6.1.22, 3.6.1.9). Catalysed by NAD+ diphosphatase: nudC; nucleoside triphosphate diphosphatase: mazG.
  Nicotinamide D-ribonucleotide <=> NAD+. ATP + Nicotinamide D-ribonucleotide <=> Diphosphate + NAD+ (R00137, EC 2.7.7.1, 2.7.7.18). Catalysed by nicotinate-nucleotide adenylyltransferase: nadD; HTH-type transcriptional regulator, transcriptional repressor of NAD biosynthesis genes: nadR.
  NAD+ => NADP+. ATP + NAD+ <=> ADP + NADP+ (R00104, EC 2.7.1.23). Catalysed by NAD+ kinase: ppnK (STM14_3288).
  NAD+ <=> NADP+. NADPH + NAD+ <=> NADP+ + NADH (R00112, EC 1.6.1.1). Catalysed by NAD(P) transhydrogenase: udhA (STM14_4960).
  NAD+ => Nicotinamide. NAD+ + Histone N6-acetyl-L-lysine + H2O <=> Nicotinamide + Histone-L-lysine + O-Acetyl-ADP-ribose + H+ (R10633, EC 2.3.1.286). Catalysed by NAD-dependent protein deacetylase/lipoamidase: cobB (STM14_1396).
  NAD+ => Nicotinamide. NAD+ + Protein N6-acetyl-L-lysine + H2O <=> Nicotinamide + Protein lysine + O-Acetyl-ADP-ribose + H+ (R10634, EC 2.3.1.286). Catalysed by NAD-dependent protein deacetylase/lipoamidase: cobB.
  NAD+ <=> NADP+. NADPH + NAD+ + H+ <=> NADP+ + NADH + H+ (R13176, EC 7.1.1.1). Catalysed by proton-translocating NAD(P)+ transhydrogenase subunit alpha: pntA (STM14_1787); proton-translocating NAD(P)+ transhydrogenase subunit beta: pntB (STM14_1788).
  Nicotinamide D-ribonucleotide => Nicotinate D-ribonucleotide. Nicotinamide D-ribonucleotide + H2O <=> Nicotinate D-ribonucleotide + Ammonia (R02322, EC 3.5.1.42). Catalysed by nicotinamide-nucleotide amidase: ygaD (STM14_3418).
  Nicotinamide D-ribonucleotide => Nicotinamide-beta-riboside. Nicotinamide D-ribonucleotide + H2O <=> Nicotinamide-beta-riboside + Orthophosphate (R02323, EC 3.1.3.5). Catalysed by 5'-nucleotidase: nagD; 5'/3'-nucleotidase: surE; 5'-nucleotidase / UDP-sugar diphosphatase: ushA.
  Nicotinamide-beta-riboside <=> Nicotinamide. Nicotinamide-beta-riboside + Orthophosphate <=> Nicotinamide + alpha-D-Ribose 1-phosphate (R02294, EC 2.4.2.1). Catalysed by purine-nucleoside phosphorylase: STM14_2977; purine-nucleoside phosphorylase: deoD.
  Nicotinamide-beta-riboside => Nicotinamide D-ribonucleotide. ATP + Nicotinamide-beta-riboside <=> ADP + Nicotinamide D-ribonucleotide (R02324, EC 2.7.1.22). Catalysed by HTH-type transcriptional regulator, transcriptional repressor of NAD biosynthesis genes: nadR.

The pathway described above: Nicotinate and nicotinamide metabolism - Salmonella enterica subsp. enterica serovar Typhimurium 14028S
KEGG pathway seo00760
Class: Metabolism > Metabolism of cofactors and vitamins

Modules complete in this genome:
  NAD biosynthesis, aspartate => quinolinate => NAD (M00115)
